Vitamin B2 metabolism in Brevibacillus agri 5 2
Subsystem of AGORA2 Brevibacillus agri 5 2, a genome-scale metabolic model of Brevibacillus agri 5 2, version 2.01. It holds 12 reactions and 17 genes.

1. 3,4-Dihydroxy-2-butanone-4-phosphate synthase, EC 4.1.99.12
   D-ribulose 5-phosphate(2-) → 3,4-dihydroxy-2-butanone 4-phosphate + Formate + H+  (cytosol)
   Genes: g.240096.CDS.1534 and g.240096.CDS.1534

2. riboflavin synthase, EC 2.5.1.9
   4-(1-D-Ribitylamino)-5-aminouracil + 3,4-dihydroxy-2-butanone 4-phosphate → 6,7-Dimethyl-8-(1-D-ribityl)lumazine + 2 H2O + phosphate  (cytosol)
   Genes: g.240096.CDS.1544

3. riboflavin synthase, EC 2.5.1.9
   2 6,7-Dimethyl-8-(1-D-ribityl)lumazine → 4-(1-D-Ribitylamino)-5-aminouracil + Riboflavin  (cytosol)
   Genes: g.240096.CDS.1574

4. Riboflavin Kinase, EC 2.7.1.26
   ATP + Riboflavin → ADP + FMN + H+  (cytosol)
   Genes: (g.240096.CDS.3444 or g.240096.CDS.1305) and (g.240096.CDS.3444 or g.240096.CDS.1146 or g.240096.CDS.1305)

5. FMN Adenylyltransferase, EC 2.7.7.2
   ATP + FMN + H+ → FAD + Diphosphate  (cytosol)
   Genes: (g.240096.CDS.1305 or g.240096.CDS.1146 or g.240096.CDS.3444) and (g.240096.CDS.3444 or g.240096.CDS.1305)

6. FMN reductase, EC 1.5.1.29
   FMN + H+ + NADH → Reduced FMN + NAD+  (cytosol)
   Genes: g.240096.CDS.1759

7. Ferroxidase, EC 1.16.3.1
   4 Fe2+ + 4 H+ + O2 → 4 Fe3+ + 2 H2O  (cytosol)
   Genes: g.240096.CDS.4522 or g.240096.CDS.4765

8. GTP cyclohydrolase II, EC 3.5.4.25
   GTP + 3 H2O → 2,5-Diamino-6-hydroxy-4-(5-phosphoribosylamino)-pyrimidine + Formate + 2 H+ + Diphosphate  (cytosol)
   Genes: g.240096.CDS.1534

9. diaminohydroxyphosphoribosylaminopyrimidine deaminase, EC 3.5.4.26
   2,5-Diamino-6-hydroxy-4-(5-phosphoribosylamino)-pyrimidine + H2O + H+ → 5-Amino-6-(5-phosphoribosylamino)uracil + Ammonium  (cytosol)
   Genes: (g.240096.CDS.1663 and g.240096.CDS.1663) or g.240096.CDS.5365

10. 5-amino-6-(5-phosphoribosylamino)uracil reductase, EC 1.1.1.193
   5-Amino-6-(5-phosphoribosylamino)uracil + H+ + NADPH → 5-Amino-6-(5-phosphoribitylamino)uracil + NADP+  (cytosol)
   Genes: g.240096.CDS.1663 or g.240096.CDS.1663

11. GTP diphosphokinase, EC 2.7.6.5
   ATP + GTP → AMP + Guanosine 3-diphosphate 5-triphosphate + H+  (cytosol)
   Genes: g.240096.CDS.3653 or (g.240096.CDS.3045 or g.240096.CDS.4603)

12. 5-Nucleotidase (dTMP), EC 3.1.3.35, 3.1.3.5, 3.1.3.89
   H2O + NMN → phosphate + N-Ribosylnicotinamide  (cytosol)
   Genes: g.240096.CDS.3851 or g.240096.CDS.4310 or g.240096.CDS.37